Fatty acid metabolism - Alternaria alternata
KEGG pathway aalt01212
Organism: Alternaria alternata (Eukaryotes > Fungi > Ascomycetes > Dothideomycetes)
Projected from a reference pathway through KEGG orthologs, so not all of it need apply to this organism.
Class: Pathway map

## Fatty acid biosynthesis, elongation (module M00083, complete in this genome)
1) Acetyl-[acyl-carrier protein] + Malonyl-[acyl-carrier protein] => Acetoacetyl-[acp]. Acetyl-[acyl-carrier protein] + Malonyl-[acyl-carrier protein] <=> Acetoacetyl-[acp] + CO2 + Acyl-carrier protein (R04355, EC 2.3.1.179, 2.3.1.86). Catalysed by fatty acid synthase subunit alpha, fungi type: CC77DRAFT_929241; 3-oxoacyl-[acyl-carrier-protein] synthase II: CC77DRAFT_925453.
2) Acetoacetyl-[acp] => (3R)-3-Hydroxybutanoyl-[acyl-carrier protein]. (3R)-3-Hydroxybutanoyl-[acyl-carrier protein] + NADP+ <=> Acetoacetyl-[acp] + NADPH + H+ (R04533, EC 1.1.1.100, 2.3.1.86). Catalysed by 3-oxoacyl-[acyl-carrier protein] reductase: CC77DRAFT_1016736, CC77DRAFT_1020585, CC77DRAFT_1083474, CC77DRAFT_242431, CC77DRAFT_927501, CC77DRAFT_984479; fatty acid synthase subunit alpha, fungi type: CC77DRAFT_929241.
3) (3R)-3-Hydroxybutanoyl-[acyl-carrier protein] => But-2-enoyl-[acyl-carrier protein]. (3R)-3-Hydroxybutanoyl-[acyl-carrier protein] <=> But-2-enoyl-[acyl-carrier protein] + H2O (R04428, EC 2.3.1.86). Catalysed by fatty acid synthase subunit beta, fungi type: CC77DRAFT_928877.
4) But-2-enoyl-[acyl-carrier protein] => Butyryl-[acp]. Butyryl-[acp] + NADP+ <=> But-2-enoyl-[acyl-carrier protein] + NADPH + H+ (R04430, EC 2.3.1.86, 1.3.1.-). Catalysed by fatty acid synthase subunit beta, fungi type: CC77DRAFT_928877; mitochondrial enoyl-[acyl-carrier protein] reductase / trans-2-enoyl-CoA reductase: CC77DRAFT_982294.
5) Butyryl-[acp] + Malonyl-[acyl-carrier protein] => 3-Oxohexanoyl-[acp]. Butyryl-[acp] + Malonyl-[acyl-carrier protein] <=> 3-Oxohexanoyl-[acp] + CO2 + Acyl-carrier protein (R04952, EC 2.3.1.179, 2.3.1.86). Catalysed by fatty acid synthase subunit alpha, fungi type: CC77DRAFT_929241; 3-oxoacyl-[acyl-carrier-protein] synthase II: CC77DRAFT_925453.
6) 3-Oxohexanoyl-[acp] => (3R)-3-Hydroxyhexanoyl-[acyl-carrier protein]. (3R)-3-Hydroxyhexanoyl-[acyl-carrier protein] + NADP+ <=> 3-Oxohexanoyl-[acp] + NADPH + H+ (R04953, EC 1.1.1.100, 2.3.1.86). Catalysed by 3-oxoacyl-[acyl-carrier protein] reductase: CC77DRAFT_1016736, CC77DRAFT_1020585, CC77DRAFT_1083474, CC77DRAFT_242431, CC77DRAFT_927501, CC77DRAFT_984479; fatty acid synthase subunit alpha, fungi type: CC77DRAFT_929241.
7) (3R)-3-Hydroxyhexanoyl-[acyl-carrier protein] => trans-Hex-2-enoyl-[acp]. (3R)-3-Hydroxyhexanoyl-[acyl-carrier protein] <=> trans-Hex-2-enoyl-[acp] + H2O (R04954, EC 2.3.1.86). Catalysed by fatty acid synthase subunit beta, fungi type: CC77DRAFT_928877.
8) trans-Hex-2-enoyl-[acp] => Hexanoyl-[acp]. Hexanoyl-[acp] + NADP+ <=> trans-Hex-2-enoyl-[acp] + NADPH + H+ (R04956, EC 2.3.1.86, 1.3.1.-). Catalysed by fatty acid synthase subunit beta, fungi type: CC77DRAFT_928877; mitochondrial enoyl-[acyl-carrier protein] reductase / trans-2-enoyl-CoA reductase: CC77DRAFT_982294.
9) Hexanoyl-[acp] + Malonyl-[acyl-carrier protein] => 3-Oxooctanoyl-[acp]. Hexanoyl-[acp] + Malonyl-[acyl-carrier protein] <=> 3-Oxooctanoyl-[acp] + CO2 + Acyl-carrier protein (R04957, EC 2.3.1.179, 2.3.1.86). Catalysed by fatty acid synthase subunit alpha, fungi type: CC77DRAFT_929241; 3-oxoacyl-[acyl-carrier-protein] synthase II: CC77DRAFT_925453.
10) 3-Oxooctanoyl-[acp] => (3R)-3-Hydroxyoctanoyl-[acyl-carrier protein]. (3R)-3-Hydroxyoctanoyl-[acyl-carrier protein] + NADP+ <=> 3-Oxooctanoyl-[acp] + NADPH + H+ (R04536, EC 1.1.1.100, 2.3.1.86). Catalysed by 3-oxoacyl-[acyl-carrier protein] reductase: CC77DRAFT_1016736, CC77DRAFT_1020585, CC77DRAFT_1083474, CC77DRAFT_242431, CC77DRAFT_927501, CC77DRAFT_984479; fatty acid synthase subunit alpha, fungi type: CC77DRAFT_929241.
11) (3R)-3-Hydroxyoctanoyl-[acyl-carrier protein] => trans-Oct-2-enoyl-[acp]. (3R)-3-Hydroxyoctanoyl-[acyl-carrier protein] <=> trans-Oct-2-enoyl-[acp] + H2O (R04537, EC 2.3.1.86). Catalysed by fatty acid synthase subunit beta, fungi type: CC77DRAFT_928877.
12) trans-Oct-2-enoyl-[acp] => Octanoyl-[acp]. Octanoyl-[acp] + NADP+ <=> trans-Oct-2-enoyl-[acp] + NADPH + H+ (R04959, EC 2.3.1.86, 1.3.1.-). Catalysed by fatty acid synthase subunit beta, fungi type: CC77DRAFT_928877; mitochondrial enoyl-[acyl-carrier protein] reductase / trans-2-enoyl-CoA reductase: CC77DRAFT_982294.
13) Octanoyl-[acp] + Malonyl-[acyl-carrier protein] => 3-Oxodecanoyl-[acp]. Octanoyl-[acp] + Malonyl-[acyl-carrier protein] <=> 3-Oxodecanoyl-[acp] + CO2 + Acyl-carrier protein (R04960, EC 2.3.1.179, 2.3.1.86). Catalysed by fatty acid synthase subunit alpha, fungi type: CC77DRAFT_929241; 3-oxoacyl-[acyl-carrier-protein] synthase II: CC77DRAFT_925453.
14) 3-Oxodecanoyl-[acp] => (3R)-3-Hydroxydecanoyl-[acyl-carrier protein]. (3R)-3-Hydroxydecanoyl-[acyl-carrier protein] + NADP+ <=> 3-Oxodecanoyl-[acp] + NADPH (R04534, EC 1.1.1.100, 2.3.1.86). Catalysed by 3-oxoacyl-[acyl-carrier protein] reductase: CC77DRAFT_1016736, CC77DRAFT_1020585, CC77DRAFT_1083474, CC77DRAFT_242431, CC77DRAFT_927501, CC77DRAFT_984479; fatty acid synthase subunit alpha, fungi type: CC77DRAFT_929241.
15) (3R)-3-Hydroxydecanoyl-[acyl-carrier protein] => trans-Dec-2-enoyl-[acp]. (3R)-3-Hydroxydecanoyl-[acyl-carrier protein] <=> trans-Dec-2-enoyl-[acp] + H2O (R04535, EC 2.3.1.86). Catalysed by fatty acid synthase subunit beta, fungi type: CC77DRAFT_928877.
16) trans-Dec-2-enoyl-[acp] => Decanoyl-[acp]. Decanoyl-[acp] + NADP+ <=> trans-Dec-2-enoyl-[acp] + NADPH + H+ (R04962, EC 2.3.1.86, 1.3.1.-). Catalysed by fatty acid synthase subunit beta, fungi type: CC77DRAFT_928877; mitochondrial enoyl-[acyl-carrier protein] reductase / trans-2-enoyl-CoA reductase: CC77DRAFT_982294.
17) Decanoyl-[acp] + Malonyl-[acyl-carrier protein] => 3-Oxododecanoyl-[acp]. Decanoyl-[acp] + Malonyl-[acyl-carrier protein] <=> 3-Oxododecanoyl-[acp] + CO2 + Acyl-carrier protein (R04963, EC 2.3.1.179, 2.3.1.86). Catalysed by fatty acid synthase subunit alpha, fungi type: CC77DRAFT_929241; 3-oxoacyl-[acyl-carrier-protein] synthase II: CC77DRAFT_925453.
18) 3-Oxododecanoyl-[acp] => (3R)-3-Hydroxydodecanoyl-[acyl-carrier protein]. (3R)-3-Hydroxydodecanoyl-[acyl-carrier protein] + NADP+ <=> 3-Oxododecanoyl-[acp] + NADPH + H+ (R04964, EC 1.1.1.100, 2.3.1.86). Catalysed by 3-oxoacyl-[acyl-carrier protein] reductase: CC77DRAFT_1016736, CC77DRAFT_1020585, CC77DRAFT_1083474, CC77DRAFT_242431, CC77DRAFT_927501, CC77DRAFT_984479; fatty acid synthase subunit alpha, fungi type: CC77DRAFT_929241.
19) (3R)-3-Hydroxydodecanoyl-[acyl-carrier protein] => trans-Dodec-2-enoyl-[acp]. (3R)-3-Hydroxydodecanoyl-[acyl-carrier protein] <=> trans-Dodec-2-enoyl-[acp] + H2O (R04965, EC 2.3.1.86). Catalysed by fatty acid synthase subunit beta, fungi type: CC77DRAFT_928877.
20) trans-Dodec-2-enoyl-[acp] => Dodecanoyl-[acyl-carrier protein]. Dodecanoyl-[acyl-carrier protein] + NADP+ <=> trans-Dodec-2-enoyl-[acp] + NADPH + H+ (R04725, EC 2.3.1.86, 1.3.1.-). Catalysed by fatty acid synthase subunit beta, fungi type: CC77DRAFT_928877; mitochondrial enoyl-[acyl-carrier protein] reductase / trans-2-enoyl-CoA reductase: CC77DRAFT_982294.
21) Dodecanoyl-[acyl-carrier protein] + Malonyl-[acyl-carrier protein] => 3-Oxotetradecanoyl-[acp]. Dodecanoyl-[acyl-carrier protein] + Malonyl-[acyl-carrier protein] <=> 3-Oxotetradecanoyl-[acp] + CO2 + Acyl-carrier protein (R04726, EC 2.3.1.179, 2.3.1.86). Catalysed by fatty acid synthase subunit alpha, fungi type: CC77DRAFT_929241; 3-oxoacyl-[acyl-carrier-protein] synthase II: CC77DRAFT_925453.
22) 3-Oxotetradecanoyl-[acp] => (3R)-3-Hydroxytetradecanoyl-[acyl-carrier protein]. (3R)-3-Hydroxytetradecanoyl-[acyl-carrier protein] + NADP+ <=> 3-Oxotetradecanoyl-[acp] + NADPH + H+ (R04566, EC 1.1.1.100, 2.3.1.86). Catalysed by 3-oxoacyl-[acyl-carrier protein] reductase: CC77DRAFT_1016736, CC77DRAFT_1020585, CC77DRAFT_1083474, CC77DRAFT_242431, CC77DRAFT_927501, CC77DRAFT_984479; fatty acid synthase subunit alpha, fungi type: CC77DRAFT_929241.
23) (3R)-3-Hydroxytetradecanoyl-[acyl-carrier protein] => trans-Tetradec-2-enoyl-[acp]. (3R)-3-Hydroxytetradecanoyl-[acyl-carrier protein] <=> trans-Tetradec-2-enoyl-[acp] + H2O (R04568, EC 2.3.1.86). Catalysed by fatty acid synthase subunit beta, fungi type: CC77DRAFT_928877.
24) trans-Tetradec-2-enoyl-[acp] => Tetradecanoyl-[acp]. Tetradecanoyl-[acp] + NADP+ <=> trans-Tetradec-2-enoyl-[acp] + NADPH + H+ (R04967, EC 2.3.1.86, 1.3.1.-). Catalysed by fatty acid synthase subunit beta, fungi type: CC77DRAFT_928877; mitochondrial enoyl-[acyl-carrier protein] reductase / trans-2-enoyl-CoA reductase: CC77DRAFT_982294.
25) Tetradecanoyl-[acp] + Malonyl-[acyl-carrier protein] => 3-Oxohexadecanoyl-[acp]. Tetradecanoyl-[acp] + Malonyl-[acyl-carrier protein] <=> 3-Oxohexadecanoyl-[acp] + CO2 + Acyl-carrier protein (R04968, EC 2.3.1.179, 2.3.1.86). Catalysed by fatty acid synthase subunit alpha, fungi type: CC77DRAFT_929241; 3-oxoacyl-[acyl-carrier-protein] synthase II: CC77DRAFT_925453.
26) 3-Oxohexadecanoyl-[acp] => (3R)-3-Hydroxypalmitoyl-[acyl-carrier protein]. (3R)-3-Hydroxypalmitoyl-[acyl-carrier protein] + NADP+ <=> 3-Oxohexadecanoyl-[acp] + NADPH + H+ (R04543, EC 1.1.1.100, 2.3.1.86). Catalysed by 3-oxoacyl-[acyl-carrier protein] reductase: CC77DRAFT_1016736, CC77DRAFT_1020585, CC77DRAFT_1083474, CC77DRAFT_242431, CC77DRAFT_927501, CC77DRAFT_984479; fatty acid synthase subunit alpha, fungi type: CC77DRAFT_929241.
27) (3R)-3-Hydroxypalmitoyl-[acyl-carrier protein] => trans-Hexadec-2-enoyl-[acp]. (3R)-3-Hydroxypalmitoyl-[acyl-carrier protein] <=> trans-Hexadec-2-enoyl-[acp] + H2O (R04544, EC 2.3.1.86). Catalysed by fatty acid synthase subunit beta, fungi type: CC77DRAFT_928877.
28) trans-Hexadec-2-enoyl-[acp] => Hexadecanoyl-[acp]. Hexadecanoyl-[acp] + NADP+ <=> trans-Hexadec-2-enoyl-[acp] + NADPH + H+ (R04970, EC 2.3.1.86, 1.3.1.-). Catalysed by fatty acid synthase subunit beta, fungi type: CC77DRAFT_928877; mitochondrial enoyl-[acyl-carrier protein] reductase / trans-2-enoyl-CoA reductase: CC77DRAFT_982294.

## Fatty acid biosynthesis, initiation (module M00082, complete in this genome)
1) Acetyl-CoA => Malonyl-CoA. ATP + Acetyl-CoA + HCO3- <=> ADP + Orthophosphate + Malonyl-CoA (R00742, EC 6.4.1.2). Catalysed by acetyl-CoA carboxylase / biotin carboxylase 1: CC77DRAFT_360136.
2) Malonyl-CoA => Malonyl-[acyl-carrier protein]. Malonyl-CoA + Acyl-carrier protein <=> CoA + Malonyl-[acyl-carrier protein] (R01626, EC 2.3.1.39, 2.3.1.86). Catalysed by [acyl-carrier-protein] S-malonyltransferase: CC77DRAFT_967295; fatty acid synthase subunit beta, fungi type: CC77DRAFT_928877.
3) From the substrate of step 1: Acetyl-CoA => Acetyl-[acyl-carrier protein]. Acetyl-CoA + Acyl-carrier protein <=> CoA + Acetyl-[acyl-carrier protein] (R01624, EC 2.3.1.86). Catalysed by fatty acid synthase subunit beta, fungi type: CC77DRAFT_928877.
4) Acetyl-[acyl-carrier protein] + Malonyl-[acyl-carrier protein] => Acetoacetyl-[acp]. Reaction R04355 (CC77DRAFT_929241, CC77DRAFT_925453), as in step 1 of module M00083.

## beta-Oxidation (module M00087, partly present)
1) Palmitoyl-CoA => trans-Hexadec-2-enoyl-CoA. Palmitoyl-CoA + FAD <=> trans-Hexadec-2-enoyl-CoA + FADH2 (R01279, EC 1.3.3.6, 1.3.8.7). Catalysed by acyl-CoA oxidase: CC77DRAFT_1054708, CC77DRAFT_1067621, CC77DRAFT_677957; acyl-CoA dehydrogenase: CC77DRAFT_1097638, CC77DRAFT_948166, CC77DRAFT_991076.
2) trans-Hexadec-2-enoyl-CoA <=> (S)-3-Hydroxyhexadecanoyl-CoA. (S)-3-Hydroxyhexadecanoyl-CoA <=> trans-Hexadec-2-enoyl-CoA + H2O (R04738, EC 4.2.1.17). Catalysed by enoyl-CoA hydratase: CC77DRAFT_1034282.
3) (S)-3-Hydroxyhexadecanoyl-CoA <=> 3-Oxopalmitoyl-CoA. Reaction R04737. No gene is listed for this step.
4) 3-Oxopalmitoyl-CoA <=> Tetradecanoyl-CoA + Acetyl-CoA. Tetradecanoyl-CoA + Acetyl-CoA <=> CoA + 3-Oxopalmitoyl-CoA (R03991, EC 2.3.1.16). Catalysed by acetyl-CoA acyltransferase 1: CC77DRAFT_1021580.
5) Tetradecanoyl-CoA => trans-Tetradec-2-enoyl-CoA. Tetradecanoyl-CoA + FAD <=> trans-Tetradec-2-enoyl-CoA + FADH2 (R03990, EC 1.3.3.6, 1.3.8.7). Catalysed by acyl-CoA oxidase: CC77DRAFT_1054708, CC77DRAFT_1067621, CC77DRAFT_677957; acyl-CoA dehydrogenase: CC77DRAFT_1097638, CC77DRAFT_948166, CC77DRAFT_991076.
6) trans-Tetradec-2-enoyl-CoA <=> (S)-3-Hydroxytetradecanoyl-CoA. (S)-3-Hydroxytetradecanoyl-CoA <=> trans-Tetradec-2-enoyl-CoA + H2O (R04740, EC 4.2.1.17). Catalysed by enoyl-CoA hydratase: CC77DRAFT_1034282.
7) (S)-3-Hydroxytetradecanoyl-CoA <=> 3-Oxotetradecanoyl-CoA. Reaction R04739. No gene is listed for this step.
8) 3-Oxotetradecanoyl-CoA <=> Lauroyl-CoA + Acetyl-CoA. Lauroyl-CoA + Acetyl-CoA <=> CoA + 3-Oxotetradecanoyl-CoA (R03858, EC 2.3.1.16). Catalysed by acetyl-CoA acyltransferase 1: CC77DRAFT_1021580.
9) Lauroyl-CoA => 2-trans-Dodecenoyl-CoA. Lauroyl-CoA + FAD <=> 2-trans-Dodecenoyl-CoA + FADH2 (R03857, EC 1.3.3.6, 1.3.8.7). Catalysed by acyl-CoA oxidase: CC77DRAFT_1054708, CC77DRAFT_1067621, CC77DRAFT_677957; acyl-CoA dehydrogenase: CC77DRAFT_1097638, CC77DRAFT_948166, CC77DRAFT_991076.
10) 2-trans-Dodecenoyl-CoA <=> (S)-3-Hydroxydodecanoyl-CoA. (S)-3-Hydroxydodecanoyl-CoA <=> 2-trans-Dodecenoyl-CoA + H2O (R04170, EC 4.2.1.17). Catalysed by enoyl-CoA hydratase: CC77DRAFT_1034282.
11) (S)-3-Hydroxydodecanoyl-CoA <=> 3-Oxododecanoyl-CoA. Reaction R04741. No gene is listed for this step.
12) 3-Oxododecanoyl-CoA <=> Decanoyl-CoA + Acetyl-CoA. Decanoyl-CoA + Acetyl-CoA <=> CoA + 3-Oxododecanoyl-CoA (R04742, EC 2.3.1.16). Catalysed by acetyl-CoA acyltransferase 1: CC77DRAFT_1021580.
13) Decanoyl-CoA => trans-Dec-2-enoyl-CoA. Decanoyl-CoA + FAD <=> trans-Dec-2-enoyl-CoA + FADH2 (R04754, EC 1.3.3.6, 1.3.8.7). Catalysed by acyl-CoA oxidase: CC77DRAFT_1054708, CC77DRAFT_1067621, CC77DRAFT_677957; acyl-CoA dehydrogenase: CC77DRAFT_1097638, CC77DRAFT_948166, CC77DRAFT_991076.
14) trans-Dec-2-enoyl-CoA <=> (S)-Hydroxydecanoyl-CoA. (S)-Hydroxydecanoyl-CoA <=> trans-Dec-2-enoyl-CoA + H2O (R04744, EC 4.2.1.17). Catalysed by enoyl-CoA hydratase: CC77DRAFT_1034282.
15) (S)-Hydroxydecanoyl-CoA <=> 3-Oxodecanoyl-CoA. Reaction R04743. No gene is listed for this step.
16) 3-Oxodecanoyl-CoA <=> Octanoyl-CoA + Acetyl-CoA. Octanoyl-CoA + Acetyl-CoA <=> CoA + 3-Oxodecanoyl-CoA (R03778, EC 2.3.1.16). Catalysed by acetyl-CoA acyltransferase 1: CC77DRAFT_1021580.
17) Octanoyl-CoA => trans-Oct-2-enoyl-CoA. Octanoyl-CoA + FAD <=> trans-Oct-2-enoyl-CoA + FADH2 (R03777, EC 1.3.3.6, 1.3.8.7). Catalysed by acyl-CoA oxidase: CC77DRAFT_1054708, CC77DRAFT_1067621, CC77DRAFT_677957; acyl-CoA dehydrogenase: CC77DRAFT_1097638, CC77DRAFT_948166, CC77DRAFT_991076.
18) trans-Oct-2-enoyl-CoA <=> (S)-3-Hydroxyoctanoyl-CoA. (S)-3-Hydroxyoctanoyl-CoA <=> trans-Oct-2-enoyl-CoA + H2O (R04746, EC 4.2.1.17). Catalysed by enoyl-CoA hydratase: CC77DRAFT_1034282.
19) (S)-3-Hydroxyoctanoyl-CoA <=> 3-Oxooctanoyl-CoA. Reaction R04745. No gene is listed for this step.
20) 3-Oxooctanoyl-CoA <=> Hexanoyl-CoA + Acetyl-CoA. Hexanoyl-CoA + Acetyl-CoA <=> CoA + 3-Oxooctanoyl-CoA (R04747, EC 2.3.1.16). Catalysed by acetyl-CoA acyltransferase 1: CC77DRAFT_1021580.
21) Hexanoyl-CoA => trans-Hex-2-enoyl-CoA. Hexanoyl-CoA + FAD <=> trans-Hex-2-enoyl-CoA + FADH2 (R04751, EC 1.3.3.6, 1.3.8.5, 1.3.8.7). Catalysed by acyl-CoA oxidase: CC77DRAFT_1054708, CC77DRAFT_1067621, CC77DRAFT_677957; acyl-CoA dehydrogenase: CC77DRAFT_1097638, CC77DRAFT_948166, CC77DRAFT_991076; short-chain 2-methylacyl-CoA dehydrogenase: CC77DRAFT_1053649.
22) trans-Hex-2-enoyl-CoA <=> (S)-Hydroxyhexanoyl-CoA. (S)-Hydroxyhexanoyl-CoA <=> trans-Hex-2-enoyl-CoA + H2O (R04749, EC 4.2.1.17). Catalysed by enoyl-CoA hydratase: CC77DRAFT_1034282.
23) (S)-Hydroxyhexanoyl-CoA <=> 3-Oxohexanoyl-CoA. Reaction R04748. No gene is listed for this step.
24) 3-Oxohexanoyl-CoA <=> Butanoyl-CoA + Acetyl-CoA. Acetyl-CoA + Butanoyl-CoA <=> CoA + 3-Oxohexanoyl-CoA (R01177, EC 2.3.1.16, 2.3.1.9). Catalysed by acetyl-CoA C-acetyltransferase: CC77DRAFT_1061268, CC77DRAFT_807065; acetyl-CoA acyltransferase 1: CC77DRAFT_1021580.
25) Butanoyl-CoA <=> Crotonoyl-CoA. Butanoyl-CoA + FAD <=> FADH2 + Crotonoyl-CoA (R01175, EC 1.3.3.6, 1.3.8.7). Catalysed by acyl-CoA oxidase: CC77DRAFT_1054708, CC77DRAFT_1067621, CC77DRAFT_677957; acyl-CoA dehydrogenase: CC77DRAFT_1097638, CC77DRAFT_948166, CC77DRAFT_991076; short-chain 2-methylacyl-CoA dehydrogenase: CC77DRAFT_1053649.
26) Crotonoyl-CoA <=> (S)-3-Hydroxybutanoyl-CoA. (S)-3-Hydroxybutanoyl-CoA <=> Crotonoyl-CoA + H2O (R03026, EC 4.2.1.17). Catalysed by enoyl-CoA hydratase: CC77DRAFT_1034282.
27) (S)-3-Hydroxybutanoyl-CoA <=> Acetoacetyl-CoA. Reaction R01975. No gene is listed for this step.
28) Acetoacetyl-CoA <=> Acetyl-CoA. 2 Acetyl-CoA <=> CoA + Acetoacetyl-CoA (R00238, EC 2.3.1.16, 2.3.1.9). Catalysed by acetyl-CoA C-acetyltransferase: CC77DRAFT_1061268, CC77DRAFT_807065; acetyl-CoA acyltransferase 1: CC77DRAFT_1021580.

## beta-Oxidation, peroxisome, VLCFA (module M00861, partly present)
1) (6Z,9Z,12Z,15Z,18Z,21Z)-Tetracosahexaenoyl-CoA => (2E,6Z,9Z,12Z,15Z,18Z,21Z)-Tetracosaheptaenoyl-CoA. (6Z,9Z,12Z,15Z,18Z,21Z)-Tetracosahexaenoyl-CoA + Oxygen <=> (2E,6Z,9Z,12Z,15Z,18Z,21Z)-Tetracosaheptaenoyl-CoA + Hydrogen peroxide (R07934, EC 1.3.3.6). Catalysed by acyl-CoA oxidase: CC77DRAFT_1054708, CC77DRAFT_1067621, CC77DRAFT_677957.
2) (2E,6Z,9Z,12Z,15Z,18Z,21Z)-Tetracosaheptaenoyl-CoA => (3R,6Z,9Z,12Z,15Z,18Z,21Z)-3-Hydroxytetracosahexaenoyl-CoA. Reaction R07935. No gene is listed for this step.
3) (3R,6Z,9Z,12Z,15Z,18Z,21Z)-3-Hydroxytetracosahexaenoyl-CoA => (6Z,9Z,12Z,15Z,18Z,21Z)-3-Oxotetracosahexaenoyl-CoA. Reaction R07936. No gene is listed for this step.
4) (6Z,9Z,12Z,15Z,18Z,21Z)-3-Oxotetracosahexaenoyl-CoA => (4Z,7Z,10Z,13Z,16Z,19Z)-Docosahexaenoyl-CoA. (4Z,7Z,10Z,13Z,16Z,19Z)-Docosahexaenoyl-CoA + Acetyl-CoA <=> CoA + (6Z,9Z,12Z,15Z,18Z,21Z)-3-Oxotetracosahexaenoyl-CoA (R07937, EC 2.3.1.16, 2.3.1.176). Catalysed by acetyl-CoA acyltransferase 1: CC77DRAFT_1021580; sterol carrier protein 2: CC77DRAFT_603005, CC77DRAFT_967750.
5) New starting compound: (6Z,9Z,12Z,15Z,18Z)-Tetracosapentaenoyl-CoA => (2E,6Z,9Z,12Z,15Z,18Z)-Tetracosahexaenoyl-CoA. (6Z,9Z,12Z,15Z,18Z)-Tetracosapentaenoyl-CoA + Oxygen <=> (2E,6Z,9Z,12Z,15Z,18Z)-Tetracosahexaenoyl-CoA + Hydrogen peroxide (R07950, EC 1.3.3.6). Catalysed by acyl-CoA oxidase: CC77DRAFT_1054708, CC77DRAFT_1067621, CC77DRAFT_677957.
6) (2E,6Z,9Z,12Z,15Z,18Z)-Tetracosahexaenoyl-CoA => (3R,6Z,9Z,12Z,15Z,18Z)-3-Hydroxytetracosapentaenoyl-CoA. Reaction R07951. No gene is listed for this step.
7) (3R,6Z,9Z,12Z,15Z,18Z)-3-Hydroxytetracosapentaenoyl-CoA => (6Z,9Z,12Z,15Z,18Z)-3-Oxotetracosapentaenoyl-CoA. Reaction R07952. No gene is listed for this step.
8) (6Z,9Z,12Z,15Z,18Z)-3-Oxotetracosapentaenoyl-CoA => (4Z,7Z,10Z,13Z,16Z)-Docosapentaenoyl-CoA. (4Z,7Z,10Z,13Z,16Z)-Docosapentaenoyl-CoA + Acetyl-CoA <=> CoA + (6Z,9Z,12Z,15Z,18Z)-3-Oxotetracosapentaenoyl-CoA (R07953, EC 2.3.1.16, 2.3.1.176). Catalysed by acetyl-CoA acyltransferase 1: CC77DRAFT_1021580; sterol carrier protein 2: CC77DRAFT_603005, CC77DRAFT_967750.

## Further reactions
- trans-Hex-2-enoyl-CoA => Hexanoyl-CoA. trans-Hex-2-enoyl-CoA + NADPH + H+ <=> Hexanoyl-CoA + NADP+ (R06985, EC 1.3.1.38). Catalysed by mitochondrial enoyl-[acyl-carrier protein] reductase / trans-2-enoyl-CoA reductase: CC77DRAFT_982294.
- trans-Oct-2-enoyl-CoA => Octanoyl-CoA. Octanoyl-CoA + NADP+ <=> trans-Oct-2-enoyl-CoA + NADPH + H+ (R03776, EC 1.3.1.38). Catalysed by mitochondrial enoyl-[acyl-carrier protein] reductase / trans-2-enoyl-CoA reductase: CC77DRAFT_982294.
- trans-Dec-2-enoyl-CoA => Decanoyl-CoA. Decanoyl-CoA + NADP+ <=> trans-Dec-2-enoyl-CoA + NADPH + H+ (R04753, EC 1.3.1.38). Catalysed by mitochondrial enoyl-[acyl-carrier protein] reductase / trans-2-enoyl-CoA reductase: CC77DRAFT_982294.
- 2-trans-Dodecenoyl-CoA => Lauroyl-CoA. Lauroyl-CoA + NADP+ <=> 2-trans-Dodecenoyl-CoA + NADPH + H+ (R03856, EC 1.3.1.38). Catalysed by mitochondrial enoyl-[acyl-carrier protein] reductase / trans-2-enoyl-CoA reductase: CC77DRAFT_982294.
- trans-Tetradec-2-enoyl-CoA => Tetradecanoyl-CoA. Tetradecanoyl-CoA + NADP+ <=> trans-Tetradec-2-enoyl-CoA + NADPH + H+ (R03989, EC 1.3.1.38). Catalysed by mitochondrial enoyl-[acyl-carrier protein] reductase / trans-2-enoyl-CoA reductase: CC77DRAFT_982294.
- trans-Hexadec-2-enoyl-CoA => Palmitoyl-CoA. Palmitoyl-CoA + NADP+ <=> trans-Hexadec-2-enoyl-CoA + NADPH + H+ (R01278, EC 1.3.1.38). Catalysed by mitochondrial enoyl-[acyl-carrier protein] reductase / trans-2-enoyl-CoA reductase: CC77DRAFT_982294.
- Hexadecanoic acid => Palmitoyl-CoA. ATP + Hexadecanoic acid + CoA <=> AMP + Palmitoyl-CoA + Diphosphate (R01280, EC 6.2.1.3). Catalysed by long-chain-fatty-acid---CoA ligase: CC77DRAFT_1033357, CC77DRAFT_929082.
- Hexadecanoyl-[acp] => 3-Oxostearoyl-[acp]. Hexadecanoyl-[acp] + Malonyl-[acyl-carrier protein] <=> 3-Oxostearoyl-[acp] + Acyl-carrier protein + CO2 (R07762, EC 2.3.1.179, 2.3.1.199). Catalysed by 3-oxoacyl-[acyl-carrier-protein] synthase II: CC77DRAFT_925453; fatty acid elongase 3: CC77DRAFT_1059342.
- 3-Oxostearoyl-[acp] => (3R)-3-Hydroxyoctadecanoyl-[acyl-carrier protein]. 3-Oxostearoyl-[acp] + NADPH + H+ <=> (3R)-3-Hydroxyoctadecanoyl-[acyl-carrier protein] + NADP+ (R07763, EC 1.1.1.100). Catalysed by 3-oxoacyl-[acyl-carrier protein] reductase: CC77DRAFT_1016736, CC77DRAFT_1020585, CC77DRAFT_1083474, CC77DRAFT_242431, CC77DRAFT_927501, CC77DRAFT_984479.
- Hexadecanoyl-[acp] => Palmitoyl-CoA. Hexadecanoyl-[acp] + CoA <=> Palmitoyl-CoA + Acyl-carrier protein (R10700, EC 2.3.1.86). Catalysed by fatty acid synthase subunit beta, fungi type: CC77DRAFT_928877.
- Palmitoyl-CoA => Hexadecanoic acid. Palmitoyl-CoA + H2O <=> CoA + Hexadecanoic acid (R01274, EC 3.1.2.22). Catalysed by palmitoyl-protein thioesterase: CC77DRAFT_1021458.
- Palmitoyl-CoA => 3-Oxostearoyl-CoA. Malonyl-CoA + Palmitoyl-CoA <=> 3-Oxostearoyl-CoA + CoA + CO2 (R07758, EC 2.3.1.199). Catalysed by fatty acid elongase 3: CC77DRAFT_1059342.
- 3-Oxostearoyl-CoA => 3-Hydroxyoctadecanoyl-CoA. 3-Oxostearoyl-CoA + NADPH + H+ <=> 3-Hydroxyoctadecanoyl-CoA + NADP+ (R07759, EC 1.1.1.330). Catalysed by 17beta-estradiol 17-dehydrogenase / very-long-chain 3-oxoacyl-CoA reductase: CC77DRAFT_956395.
- 3-Hydroxyoctadecanoyl-CoA => (2E)-Octadecenoyl-CoA. 3-Hydroxyoctadecanoyl-CoA <=> (2E)-Octadecenoyl-CoA + H2O (R07760, EC 4.2.1.134). Catalysed by very-long-chain (3R)-3-hydroxyacyl-CoA dehydratase: CC77DRAFT_23611, CC77DRAFT_951058.
- (2E)-Octadecenoyl-CoA => Stearoyl-CoA. (2E)-Octadecenoyl-CoA + NADPH + H+ <=> Stearoyl-CoA + NADP+ (R07761, EC 1.3.1.93). Catalysed by very-long-chain enoyl-CoA reductase: CC77DRAFT_979969.
- Links Stearoyl-CoA and Oleoyl-CoA. Stearoyl-CoA + 2 Ferrocytochrome b5 + Oxygen + 2 H+ <=> Oleoyl-CoA + 2 Ferricytochrome b5 + 2 H2O (R02222, EC 1.14.19.1). Catalysed by stearoyl-CoA desaturase (Delta-9 desaturase): CC77DRAFT_541101, CC77DRAFT_618845.
- Links Oleoyl-CoA and Linoleoyl-CoA. Oleoyl-CoA + 2 Ferrocytochrome b5 + Oxygen + 2 H+ <=> Linoleoyl-CoA + 2 Ferricytochrome b5 + 2 H2O (R11043, EC 1.14.19.6). Catalysed by omega-6 fatty acid desaturase / acyl-lipid omega-6 desaturase (Delta-12 desaturase): CC77DRAFT_261211, CC77DRAFT_946470.
- Linoleoyl-CoA => (9Z,12Z,15Z)-Octadecatrienoyl-CoA. Linoleoyl-CoA + 2 Ferrocytochrome b5 + Oxygen + 2 H+ <=> (9Z,12Z,15Z)-Octadecatrienoyl-CoA + 2 Ferricytochrome b5 + 2 H2O (R12205, EC 1.14.19.-). Catalysed by bifunctional Delta-12/omega-3 fatty acid desaturase: CC77DRAFT_674296.
- Malonate => Malonyl-CoA. ATP + Malonate + CoA <=> AMP + Diphosphate + Malonyl-CoA (R12300, EC 6.2.1.76, 6.2.1.-). Catalysed by malonyl-CoA/methylmalonyl-CoA synthetase: CC77DRAFT_1004645, CC77DRAFT_1015556, CC77DRAFT_1066775.

## Modules complete in this genome
- beta-Oxidation, acyl-CoA synthesis (M00086)
- Fatty acid elongation in endoplasmic reticulum (M00415)
- Fatty acid biosynthesis, initiation (M00082)
- Fatty acid biosynthesis, elongation (M00083)
